One subsystem of 207340.11 (emmamglass/ProbioticsAndWomensHealth), a genome-scale metabolic model of Roseomonas mucosa: 11 reactions and 19 genes.
The model file names no subsystems; reactions are grouped by the subsystem or pathway that their identifiers have in BiGG, VMH, KEGG or MetaCyc, so a group may be only a fragment of its pathway.
The model names genes by KEGG entries, such as mets:DK389_03810. These are probably homologs, not this organism's own genes.

- trans-4-Carboxymethylenebut-2-en-4-olide + H2O ⇌ Maleylacetate + H+ in the cytosol. 4-carboxymethylenebut-2-en-4-olide lactonohydrolase (EC 3.1.1.45), encoded by mets:DK389_03810 or moc:BB934_10560 or rmuc:FOB66_12390 or rmuc:FOB66_06285 or maqu:Maq22A_c16080 or rmuc:FOB66_16065 or llu:AKJ09_01258 or shd:SUTH_03449.
- 4-Carboxymethylenebut-2-en-4-olide + H2O ⇌ H+ + Maleylacetate in the cytosol. 4-Carboxymethylenebut-2-en-4-olide lactonohydrolase (EC 3.1.1.45), encoded by mets:DK389_03810 or moc:BB934_10560 or rmuc:FOB66_12390 or rmuc:FOB66_06285 or maqu:Maq22A_c16080 or rmuc:FOB66_16065 or llu:AKJ09_01258 or shd:SUTH_03449.
- 2,5-Dichloro-carboxymethylenebut-2-en-4-olide + H2O → 2,5-Dichloro-4-oxohex-2-enedioate + H+ in the cytosol. 4-carboxymethylenebut-2-en-4-olide lactonohydrolase (EC 3.1.1.45), encoded by mets:DK389_03810 or moc:BB934_10560 or rmuc:FOB66_12390 or rmuc:FOB66_06285 or maqu:Maq22A_c16080 or rmuc:FOB66_16065 or llu:AKJ09_01258 or shd:SUTH_03449.
- 2,3,5-Trichlorodienelactone + H2O → 2,3,5-Trichloromaleylacetate + H+ in the cytosol. 2,3,5-trichlorodienelactone lactonohydrolase (EC 3.1.1.45), encoded by mets:DK389_03810 or moc:BB934_10560 or rmuc:FOB66_12390 or rmuc:FOB66_06285 or maqu:Maq22A_c16080 or rmuc:FOB66_16065 or llu:AKJ09_01258 or shd:SUTH_03449.
- H2O + Chloroacetic acid ⇌ H+ + Cl- + Glycolate in the cytosol. Chloroacetic acid halidohydrolase (EC 3.8.1.2, 3.8.1.3), encoded by rmuc:FOB66_02395 or mhey:H2LOC_016615 or rmuc:FOB66_07155 or ros:CTJ15_16990 or ros:CTJ15_08120.
- 3-Chloro-cis,cis-muconate + H+ ⇌ Protoanemonin + CO2 + Cl- in the cytosol. rxn03691 (EC 5.5.1.1), encoded by rmuc:FOB66_02990 or rmuc:FOB66_07735.
- Protoanemonin + H2O ⇌ cis-Acetylacrylate + H+ in the cytosol. Protoanemonin lactonohydrolase (EC 3.1.1.45), encoded by mets:DK389_03810 or moc:BB934_10560 or rmuc:FOB66_12390 or rmuc:FOB66_06285 or maqu:Maq22A_c16080 or rmuc:FOB66_16065 or llu:AKJ09_01258 or shd:SUTH_03449.
- 4-Chlorocatechol + O2 → 5-Chloro-2-hydroxymuconic semialdehyde + H+ in the cytosol. rxn03706 (EC 1.13.11.2), encoded by rmuc:FOB66_01790 or ntp:CRH09_07875.
- Quinol + O2 → 4-Hydroxymuconic semialdehyde + H+ in the cytosol. rxn03560 (EC 1.13.11.-, 1.13.11.66), encoded by sphm:G432_21695.
- 4-Chlorocatechol + O2 → 3-Chloro-cis,cis-muconate + 2 H+ in the cytosol. rxn02969 (EC 1.13.11.1), encoded by rmuc:FOB66_02985.
- Tetrachloro-1,2-benzenediol + O2 → Tetrachloro-cis,cis-muconate + H+ in the cytosol. tetrachlorocatechol:oxygen 1,2-oxidoreductase (EC 1.13.11.1), encoded by rmuc:FOB66_02985.

Subsystem: Chlorocyclohexane and chlorobenzene degradation